# Cardiolipin Biosynthesis CL(20:5(5Z,8Z,11Z,14Z,17Z)/20:2(11Z,14Z)/16:0/16:1(9Z)) (SMP0247184)

Organism: Homo sapiens
Category: Metabolite Pathway / Metabolic

## Reactions among these elements
1. Dihydroxyacetone phosphate + NADH => Glycerol 3-phosphate + NAD; catalyst: Glycerol-3-phosphate dehydrogenase [NAD(+)], cytoplasmic (GPD1)
2. Eicosapentaenoyl-CoA + Glycerol 3-phosphate => Coenzyme A + LysoPA(20:5(5Z,8Z,11Z,14Z,17Z)/0:0); catalyst: Glycerol-3-phosphate acyltransferase (GPAM)

## Proteins
Glycerol-3-phosphate dehydrogenase [NAD(+)], cytoplasmic (GPD1, P21695); 1-Acyl-sn-glycerol-3-phosphate acyltransferase epsilon (AGPAT5, Q9NUQ2); Phosphatidate cytidylyltransferase 2 (CDS2, O95674); CDP-diacylglycerol--glycerol-3-phosphate 3-phosphatidyltransferase, mitochondrial (PGS1, Q32NB8); Phosphatidylglycerophosphatase and protein-tyrosine phosphatase 1 (PTPMT1, Q8WUK0); Cardiolipin synthase (CRLS1, Q9UJA2); Glycerol-3-phosphate acyltransferase

## Genes in the diagram
GPAM

## Metabolites
CDP-DG(16:0/16:1(9Z)); Coenzyme A; Cytidine monophosphate; Cytidine triphosphate; Dihydroxyacetone phosphate; Eicosadienoyl-CoA; Eicosapentaenoyl-CoA; Glycerol 3-phosphate; Hydrogen Ion; LysoPA(20:5(5Z,8Z,11Z,14Z,17Z)/0:0); NAD; NADH; PA(20:5(5Z,8Z,11Z,14Z,17Z)/20:2(11Z,14Z)); PG(16:0/16:0); Phosphate; Pyrophosphate; Water

## Description
Cardiolipin (CL) is an important component of the inner mitochondrial membrane where it constitutes about 20% of the total lipid composition. It is essential for the optimal function of numerous enzymes that are involved in mitochondrial energy metabolism (Wikipedia). Cardiolipin biosynthesis occurs mainly in the mitochondria, but there also exists an alternative synthesis route for CDP-diacylglycerol that takes place in the endoplasmic reticulum. This second route may supplement this pathway. All membrane-localized enzymes are coloured dark green in the image. First, dihydroxyacetone phosphate (or glycerone phosphate) from glycolysis is used by the cytosolic enzyme glycerol-3-phosphate dehydrogenase [NAD(+)] to synthesize sn-glycerol 3-phosphate. Second, the mitochondrial outer membrane enzyme glycerol-3-phosphate acyltransferase esterifies an acyl-group to the sn-1 position of sn-glycerol 3-phosphate to form 1-acyl-sn-glycerol 3-phosphate (lysophosphatidic acid or LPA). Third, the enzyme 1-acyl-sn-glycerol-3-phosphate acyltransferase converts LPA into phosphatidic acid (PA or 1,2-diacyl-sn-glycerol 3-phosphate) by esterifying an acyl-group to the sn-2 position of the glycerol backbone. PA is then transferred to the inner mitochondrial membrane to continue cardiolipin synthesis. Fourth, magnesium-dependent phosphatidate cytidylyltransferase catalyzes the conversion of PA into CDP-diacylglycerol. Fifth, CDP-diacylglycerol--glycerol-3-phosphate 3-phosphatidyltransferase synthesizes phosphatidylglycerophosphate (PGP). Sixth, phosphatidylglycerophosphatase and protein-tyrosine phosphatase dephosphorylates PGP to form phosphatidylglycerol (PG). Last, cardiolipin synthase catalyzes the synthesis of cardiolipin by transferring a phosphatidyl group from a second CDP-diacylglycerol to PG. It requires a divalent metal cation cofactor.

## References
PMID 16678169, PMID 21173190, PMID 22409430, PMID 18238778, PMID 16460752, PMID 24549054, PMID 7772607, PMID 14702039, PMID 17974005